One subsystem of Mergem of new_model translated to metanetx (mergem v1.1.0) (natJimenez/eukaryo_methods), a genome-scale metabolic model of an organism or community that the file does not name: 7 reactions and 15 genes.
The model file names no subsystems; reactions are grouped by the subsystem or pathway that their identifiers have in BiGG, VMH, KEGG or MetaCyc, so a group may be only a fragment of its pathway.

- (4S,7R)-4-Isopropenyl-7-Methyl-2-Oxo-Oxepanone + H2O → (3S)-6-Hydroxy-3-Isopropenyl-Heptanoate + H+ in the cytosol. 4-Isopropenyl-7-Methyloxepan-2-One Lactonohydrolase, encoded by pod:PODO_10710 or hsw:Hsw_2878.
- (3S,6S)-6-Isopropenyl-3-Methyl-2-Oxo-Oxepanone → (5S)-6-Hydroxy-5-Isopropenyl-2-Methylhexanoate in the cytosol. Monoterpene Epsilon-Lactone Hydrolase, encoded by pod:PODO_10710 or hsw:Hsw_2878.
- (4R,7R)-4-Isopropenyl-7-Methyl-2-Oxo-Oxepanone → (3R)-6-Hydroxy-3-Isopropenyl-Heptanoate in the cytosol. Monoterpene Epsilon-Lactone Hydrolase, encoded by pod:PODO_10710 or hsw:Hsw_2878.
- (3S,6R)-6-Isopropenyl-3-Methyl-2-Oxo-Oxepanone → (5R)-6-Hydroxy-5-Isopropenyl-2-Methylhexanoate in the cytosol. Isopropenylmethyloxepan-2-One Lactonohydrolase, encoded by pod:PODO_10710 or hsw:Hsw_2878.
- Perillaldehyde + H2O + Nad ⇌ Perillic Acid + Nadh + 2 H+ in the cytosol. Aldehyde:Nad+ Oxidoreductase, encoded by cyc:PCC7424_3759 or hoe:IMCC20628_01534 or rbar:AWN76_009860 or pob:LPB03_09885 or aum:AURMO_01136 or mpro:BJP34_10025 or cyt:cce_3229 or lpav:PLANPX_2207 or cyj:Cyan7822_5005.
- Trans-2-Methyl-5-Isopropylhexa-2,5-Dienoyl-Coa + H2O ⇌ 3-Hydroxy-2,6-Dimethyl-5-Methylene-Heptanoyl-Coa in the cytosol. Trans-2-Methyl-5-Isopropylhexa-2,5-Dienoyl-Coa Hydro-Lyase, encoded by cprv:CYPRO_0423 or ppb:PPUBIRD1_1790 or rce:RC1_1348 or tmo:TMO_3563.
- Cis-2-Methyl-5-Isopropylhexa-2,5-Dienoyl-Coa + H2O ⇌ 3-Hydroxy-2,6-Dimethyl-5-Methylene-Heptanoyl-Coa in the cytosol. Cis-2-Methyl-5-Isopropylhexa-2,5-Dienoyl-Coa Hydro-Lyase, encoded by cprv:CYPRO_0423 or ppb:PPUBIRD1_1790 or rce:RC1_1348 or tmo:TMO_3563.

Genes: pod:PODO_10710, hsw:Hsw_2878, cyc:PCC7424_3759, hoe:IMCC20628_01534, rbar:AWN76_009860, pob:LPB03_09885, aum:AURMO_01136, mpro:BJP34_10025, cyt:cce_3229, lpav:PLANPX_2207, cyj:Cyan7822_5005, cprv:CYPRO_0423, ppb:PPUBIRD1_1790, rce:RC1_1348, tmo:TMO_3563

Subsystem: Limonene and pinene degradation